Generic genome-scale metabolic model of Homo sapiens (QuantitativeBiology/ai-hackathon-humangem): Fatty acid biosynthesis
Organism: Homo sapiens
75 reactions and 26 genes.

reaction | equation | compartment | EC | gene rule | PMID
MAR00145: fatty acyl-CoA desaturase (N-C18:2CoA -> N-C18:3CoA) | H+ + linolenoyl-CoA + NADH + O2 -> (6Z,9Z,12Z,15Z)-octadecatetraenoyl-CoA + 2 H2O + NAD+ | cytosol | 1.14.19.1 | FADS2 | -
MAR00745: fatty-acyl-CoA elongation (N-C20:4CoA) | (6Z,9Z,12Z,15Z)-octadecatetraenoyl-CoA + 5 H+ + malonyl-CoA + 4 NADPH + O2 -> (8Z,11Z,14Z,17Z)-eicosatetraenoyl-CoA + CO2 + CoA + 3 H2O + 4 NADP+ | cytosol | 2.3.1.86 | ELOVL5 or ELOVL4 or ELOVL6 or ELOVL2 | 11138005, 15189125
MAR00186: fatty acyl-CoA desaturase (N-C20:4CoA -> N-C20:5CoA) | (8Z,11Z,14Z,17Z)-eicosatetraenoyl-CoA + H+ + NADH + O2 -> (5Z,8Z,11Z,14Z,17Z)-eicosapentaenoyl-CoA + 2 H2O + NAD+ | cytosol | 1.14.19.1 | FADS1 | -
MAR00749: fatty-acyl-CoA elongation (N-C20:5CoA) | (5Z,8Z,11Z,14Z,17Z)-eicosapentaenoyl-CoA + 5 H+ + malonyl-CoA + 4 NADPH + O2 -> (7Z,10Z,13Z,16Z,19Z)-docosapentaenoyl-CoA + CO2 + CoA + 3 H2O + 4 NADP+ | cytosol | 2.3.1.86 | ELOVL5 or ELOVL4 or ELOVL6 or ELOVL2 | 11138005, 15189125
MAR00152: fatty acyl-CoA desaturase (N-C18:2CoA -> N-C18:3CoA) | H+ + linoleoyl-CoA + NADH + O2 -> gamma-linolenoyl-CoA + 2 H2O + NAD+ | cytosol | 1.14.19.3 | FADS2 or FADS1 | -
MAR00743: fatty-acyl-CoA elongation (N-C18:3CoA) | gamma-linolenoyl-CoA + 5 H+ + malonyl-CoA + 4 NADPH + O2 -> CO2 + CoA + dihomo-gamma-linolenoyl-CoA + 3 H2O + 4 NADP+ | cytosol | 2.3.1.86 | ELOVL5 or ELOVL4 or ELOVL6 or ELOVL2 | 11138005, 15189125
MAR00181: fatty acyl-CoA desaturase (N-C20:3CoA -> N-C20:4CoA) | dihomo-gamma-linolenoyl-CoA + H+ + NADH + O2 -> arachidonoyl-CoA + 2 H2O + NAD+ | cytosol | 1.14.19.1 | FADS1 | -
MAR00747: fatty-acyl-CoA elongation (N-C20:4CoA) | arachidonoyl-CoA + 5 H+ + malonyl-CoA + 4 NADPH + O2 -> (7Z,10Z,13Z,16Z)-docosatetraenoyl-CoA + CO2 + CoA + 3 H2O + 4 NADP+ | cytosol | 2.3.1.86 | ELOVL5 or ELOVL4 or ELOVL6 or ELOVL2 | 11138005, 15189125
MAR00205: fatty acyl-CoA desaturase (N-C22:4CoA -> N-C22:5CoA) | (7Z,10Z,13Z,16Z)-docosatetraenoyl-CoA + H+ + NADH + O2 -> (4Z,7Z,10Z,13Z,16Z)-docosapentaenoyl-CoA + 2 H2O + NAD+ | peroxisome | 1.14.19.1 | - | -
MAR00218: fatty acyl-CoA desaturase (N-C22:5CoA -> N-C22:6CoA) | (7Z,10Z,13Z,16Z,19Z)-docosapentaenoyl-CoA + H+ + NADH + O2 -> (4Z,7Z,10Z,13Z,16Z,19Z)-docosahexaenoyl-CoA + 2 H2O + NAD+ | peroxisome | 1.14.19.1 | - | -
MAR00709: palmitoyl-CoA hydrolase | H2O + palmitoyl-CoA -> CoA + H+ + palmitate | peroxisome | 3.1.2.2, 3.1.2.22 | ACOT7 or ACOT2 or PPT1 or BAAT or ACOT4 or ACOT1 or ACOT6 or PPT2 or EGFL8 | 10092594, 6151837
MAR01036: fatty acyl-CoA synthase (N-C8:0CoA), lumped reaction | acetyl-CoA + 9 H+ + 3 malonyl-CoA + 6 NADPH -> 3 CO2 + 3 CoA + 3 H2O + 6 NADP+ + octanoyl-CoA | cytosol | 2.3.1.86 | FASN | 11756679, 15507492, 2669958
MAR01012: fatty acyl-CoA synthase (N-C10:0CoA) | 3 H+ + malonyl-CoA + 2 NADPH + octanoyl-CoA -> CO2 + CoA + decanoyl-CoA + H2O + 2 NADP+ | cytosol | 2.3.1.86 | - | 11756679, 15507492, 2669958
MAR01019: fatty-acyl-CoA synthase (N-C12:0CoA) | decanoyl-CoA + 3 H+ + malonyl-CoA + 2 NADPH -> CO2 + CoA + H2O + lauroyl-CoA + 2 NADP+ | cytosol | 2.3.1.86 | - | 11756679, 15507492
MAR01024: fatty-acyl-CoA synthase (N-C14:0CoA) | 3 H+ + lauroyl-CoA + malonyl-CoA + 2 NADPH -> CO2 + CoA + H2O + myristoyl-CoA + 2 NADP+ | cytosol | 2.3.1.86 | - | 11756679, 15507492, 2669958
MAR01031: fatty-acyl-CoA synthase (N-C16:0CoA) | 3 H+ + malonyl-CoA + myristoyl-CoA + 2 NADPH -> CO2 + CoA + H2O + 2 NADP+ + palmitoyl-CoA | cytosol | 2.3.1.86 | - | 11756679, 15507492, 2669958
MAR00144: palmitoyl-CoA desaturase (N-C16:0CoA -> N-C16:1CoA) | H+ + NADH + O2 + palmitoyl-CoA -> 2 H2O + NAD+ + palmitoleoyl-CoA | cytosol | 1.14.19.1 | SCD | 14967823
MAR03618: acetyl-CoA C-acyltransferase (malonyl-CoA) | H+ + malonyl-CoA + palmitoleoyl-CoA -> CO2 + CoA + 3-oxo-cis-9-octadecenoyl-CoA | cytosol | 2.3.1.16 | ELOVL5 or ELOVL4 or ELOVL6 or ELOVL2 | 10970790
MAR03620: acetyl-CoA C-acyltransferase (3-oxo-cis-9-octadecenoyl-CoA) | H+ + NADPH + 3-oxo-cis-9-octadecenoyl-CoA <-> NADP+ + 3(S)-hydroxy-cis-9-octadecenoyl-CoA | cytosol | 2.3.1.16 | - | 10970790
MAR03623: enoyl-CoA hydratase (3(S)-hydroxy-cis-9-octadecenoyl-CoA) | 3(S)-hydroxy-cis-9-octadecenoyl-CoA <-> H2O + trans,cis-2,9-octadecadienoyl-CoA | cytosol | 4.2.1.17 | - | 10970790, 11567032, 2114179
MAR03745: alpha-methylacyl-CoA racemase (trans,cis-2,9-octadecadienoyl-CoA) | H+ + NADPH + trans,cis-2,9-octadecadienoyl-CoA <-> NADP+ + oleoyl-CoA | cytosol | 5.1.99.4 | - | 10970790
MAR00149: fatty acyl-CoA desaturase (N-C18:1CoA -> N-C18:2CoA) | H+ + NADH + O2 + oleoyl-CoA -> (6Z,9Z)-octadecadienoyl-CoA + 2 H2O + NAD+ | cytosol | 1.14.19.3 | FADS2 | -
MAR01032: fatty-acyl-CoA synthase (N-C18:0CoA) | 3 H+ + malonyl-CoA + 2 NADPH + palmitoyl-CoA -> CO2 + CoA + H2O + 2 NADP+ + stearoyl-CoA | cytosol | 2.3.1.86 | - | 11756679, 15507492, 2669958
MAR00146: stearoyl-CoA desaturase (N-C18:0CoA -> N-C18:1CoA) | H+ + NADH + O2 + stearoyl-CoA -> 2 H2O + NAD+ + oleoyl-CoA | cytosol | 1.14.19.1 | SCD | 14967823
MAR00147: stearoyl-CoA desaturase (N-C18:0CoA -> N-C18:1CoA) | H+ + NADH + O2 + stearoyl-CoA -> 2 H2O + NAD+ + 11-octadecenoyl-CoA | cytosol | 1.14.19.1 | SCD | 14967823
MAR00150: fatty acyl-CoA desaturase (N-C18:1CoA -> N-C18:2CoA) | H+ + NADH + O2 + 11-octadecenoyl-CoA -> (6Z,9Z)-octadecadienoyl-CoA + 2 H2O + NAD+ | cytosol | 1.14.19.1 | FADS2 | -
MAR00148: stearoyl-CoA desaturase (N-C18:0CoA -> N-C18:1CoA) | H+ + NADH + O2 + stearoyl-CoA -> (2E)-octadecenoyl-CoA + 2 H2O + NAD+ | cytosol | 1.14.19.1 | SCD | 14967823
MAR00151: fatty acyl-CoA desaturase (N-C18:1CoA -> N-C18:2CoA) | (2E)-octadecenoyl-CoA + H+ + NADH + O2 -> (6Z,9Z)-octadecadienoyl-CoA + 2 H2O + NAD+ | cytosol | 1.14.19.3 | FADS2 | -
MAR09938: Desaturation of Myristic Acid to 9-Tetradecenoic Acid | H+ + myristoyl-CoA + NADH + O2 -> 2 H2O + NAD+ + tetradecenoyl-CoA (N-C14:1) | cytosol | 1.14.19.1 | FADS2 | -
MAR01471: B-Ketoacyl Synthetase (Palmitate, N-C16:0) | acetyl-CoA + 20 H+ + 7 malonyl-CoA + 14 NADPH -> 7 CO2 + 8 CoA + 6 H2O + 14 NADP+ + palmitate | cytosol | 2.3.1.85 | - | 11756679, 15507492, 2669958
MAR11305: Fas180 | 3 H+ + malonyl-CoA + 2 NADPH + palmitate -> CO2 + CoA + H2O + 2 NADP+ + stearate | cytosol | 2.7.1.91 | - | 22041191
MAR02172: dodecanoyl-[acyl-carrier-protein] hydrolase | dodecanoyl-[ACP] + H2O -> [ACP] + H+ + lauric acid | cytosol | 3.1.2.14, 3.1.2.21 | OLAH or FASN | -
MAR02150: acetyl-CoA:[acyl-carrier-protein] S-acetyltransferase | [ACP] + acetyl-CoA -> acetyl-[ACP] + CoA | cytosol | 2.3.1.85 | FASN | 11750882, 4452359, 6137188, 7567999, 7834997, 8962082
MAR02151: Malonyl-CoA:[acyl-carrier-protein] S-malonyltransferase | [ACP] + malonyl-CoA -> CoA + malonyl-[ACP] | cytosol | 2.3.1.85, 2.3.1.39 | MCAT or FASN | 11750882, 12882974, 4452359, 6137188, 7567999, 7834997, 8962082
MAR02322: 3-Oxoacyl-Acp Synthase, Mitochondrial Polyunsaturated Fatty Acid Biosynthesis | H+ + hexadecanoyl-[ACP] + malonyl-[ACP] -> [ACP] + CO2 + 3-Oxostearoyl-ACP | cytosol | 2.3.1.85 | OXSM | 11750882, 4452359, 6137188, 7567999, 7834997, 8962082
MAR02323: Fatty Acid Synthase Polyunsaturated Fatty Acid Biosynthesis | H+ + NADPH + 3-Oxostearoyl-ACP -> NADP+ + 3-Hydroxystearoyl-ACP | cytosol | 2.3.1.85 | FASN | 11750882, 4452359, 6137188, 7567999, 7834997, 8962082
MAR02325: Fatty Acid Synthase Polyunsaturated Fatty Acid Biosynthesis | 3-Hydroxystearoyl-ACP -> H2O + (2E)-Octadecenoyl-ACP | cytosol | 2.3.1.85 | FASN | 7567999
MAR02327: Fatty Acid Synthase Polyunsaturated Fatty Acid Biosynthesis | H+ + NADPH + (2E)-Octadecenoyl-ACP -> NADP+ + Stearoyl-ACP | cytosol | 2.3.1.85 | FASN | 7567999
MAR02329: Oleoyl-Acp Hydrolase | H2O + Stearoyl-ACP -> [ACP] + H+ + stearate | cytosol | 2.3.1.85 | OLAH | 7567999
MAR02177: tetradecanoyl-[acyl-carrier protein] hydrolase | H2O + tetradecanoyl-[ACP] -> [ACP] + H+ + myristic acid | cytosol | 3.1.2.14, 2.3.1.85 | OLAH or FASN | -
MAR02182: hexadecanoyl-[acyl-carrier protein] hydrolase | H2O + hexadecanoyl-[ACP] -> [ACP] + H+ + palmitate | cytosol | 3.1.2.14, 2.3.1.85 | OLAH or FASN | 7567999
MAR02248: oleoyl-[acyl-carrier-protein] hydrolase (tridecanoyl-[ACP]) | H2O + tridecanoyl-[ACP] -> [ACP] + H+ + tridecylic acid | cytosol | 3.1.2.14, 2.3.1.85 | OLAH or FASN | -
MAR02253: oleoyl-[acyl-carrier-protein] hydrolase (pentadecanoyl-[ACP]) | H2O + pentadecanoyl-[ACP] -> [ACP] + H+ + pentadecylic acid | cytosol | 3.1.2.14, 2.3.1.85 | OLAH or FASN | -
MAR02258: oleoyl-[acyl-carrier-protein] hydrolase (heptadecanoyl-[ACP]) | H2O + heptadecanoyl-[ACP] -> [ACP] + H+ + margaric acid | cytosol | 3.1.2.14, 2.3.1.85 | OLAH or FASN | -
MAR02487: palmitoyl-CoA hydrolase | H2O + stearoyl-CoA <-> CoA + H+ + stearate | mitochondria | 3.1.2.2 | ACOT7 or ACOT2 or THEM5 | 10092594, 10578051, 16103133, 16940157, 9153233
MAR02488: palmitoyl-CoA hydrolase | H2O + stearoyl-CoA <-> CoA + H+ + stearate | peroxisome | 3.1.2.2 | ACOT8 or BAAT or ACOT4 | 10092594, 10578051, 16103133, 16940157, 9153233
MAR02494: lysyl oxidase like (eicosanoyl-CoA) | eicosanoyl-CoA + H+ + malonyl-CoA -> 3-oxodocosanoyl-CoA + CO2 + CoA | extracellular | 1.4.3.13 | LOXL2 | 10479480
MAR02496: (2E)-docosenoyl-CoA reduction | (2E)-docosenoyl-CoA + H+ + NADPH <-> docosanoyl-CoA + NADP+ | nucleus | - | - | 10479480
MAR02498: HIRA interacting protein (docosanoyl-CoA) | docosanoyl-CoA + H+ + malonyl-CoA -> 3-oxotetracosanoyl-CoA + CO2 + CoA | nucleus | - | HIRIP3 | 10479480
MAR02500: palmitoyl-CoA hydrolase | eicosanoyl-CoA + H2O <-> CoA + eicosanoate + H+ | mitochondria | 3.1.2.2 | ACOT7 or ACOT2 | 10092594, 10578051, 16103133, 16940157, 9153233
MAR02502: palmitoyl-CoA hydrolase | eicosanoyl-CoA + H2O <-> CoA + eicosanoate + H+ | peroxisome | 3.1.2.2 | ACOT8 or BAAT or ACOT4 | 10092594, 10578051, 16103133, 16940157, 9153233
MAR02504: palmitoyl-CoA hydrolase | docosanoyl-CoA + H2O <-> behenic acid + CoA + H+ | mitochondria | 3.1.2.2 | ACOT7 or ACOT2 | 10092594, 10578051, 16103133, 16940157, 9153233
MAR02506: palmitoyl-CoA hydrolase | docosanoyl-CoA + H2O <-> behenic acid + CoA + H+ | peroxisome | 3.1.2.2 | ACOT8 or BAAT or ACOT4 | 10092594, 10578051, 16103133, 16940157, 9153233
MAR02507: palmitoyl-CoA hydrolase | H2O + tetracosanoyl-CoA <-> CoA + H+ + lignocerate | mitochondria | 3.1.2.2 | ACOT7 or ACOT2 | 10092594, 10578051, 16103133, 16940157, 9153233
MAR02508: palmitoyl-CoA hydrolase | H2O + tetracosanoyl-CoA <-> CoA + H+ + lignocerate | peroxisome | 3.1.2.2 | ACOT8 or BAAT or ACOT4 | 10092594, 10578051, 16103133, 16940157, 9153233
MAR02519: very-long-chain 3-oxoacyl-CoA synthase (malonyl-CoA) | H+ + malonyl-CoA + palmitoyl-CoA -> 3-oxooctadecanoyl-CoA + CO2 + CoA | endoplasmic reticulum | 2.3.1.199 | ELOVL5 or ELOVL1 or ELOVL6 or ELOVL2 | 10479480
MAR02521: ELOVL fatty acid elongase (3-oxooctadecanoyl-CoA) | 3-oxooctadecanoyl-CoA + H+ + NADPH <-> 3-hydroxyoctadecanoyl-CoA + NADP+ | endoplasmic reticulum | 2.7.4.9 | ELOVL1 | 10479480
MAR02523: HIRA interacting protein (3-hydroxyoctadecanoyl-CoA) | 3-hydroxyoctadecanoyl-CoA <-> (2E)-octadecenoyl-CoA + H2O | nucleus | 2.7.4.9 | HIRIP3 | 10479480
MAR02525: anaphase promoting complex ((2E)-octadecenoyl-CoA) | (2E)-octadecenoyl-CoA + H+ + NADPH <-> NADP+ + stearoyl-CoA | nucleus | 2.7.4.6 | ANAPC11 | 10479480
MAR03619: acetyl-CoA C-acyltransferase (malonyl-CoA) | H+ + malonyl-CoA + palmitoleoyl-CoA -> CO2 + CoA + 3-oxo-cis-9-octadecenoyl-CoA | endoplasmic reticulum | 2.3.1.16 | ELOVL5 or ELOVL1 or ELOVL6 or ELOVL2 | 10970790
MAR03621: ELOVL fatty acid elongase (3-oxo-cis-9-octadecenoyl-CoA) | H+ + NADPH + 3-oxo-cis-9-octadecenoyl-CoA <-> NADP+ + 3(S)-hydroxy-cis-9-octadecenoyl-CoA | endoplasmic reticulum | 4.2.1.17 | ELOVL1 | 10970790
MAR03624: ELOVL fatty acid elongase (3(S)-hydroxy-cis-9-octadecenoyl-CoA) | 3(S)-hydroxy-cis-9-octadecenoyl-CoA <-> H2O + trans,cis-2,9-octadecadienoyl-CoA | endoplasmic reticulum | 4.2.1.17 | ELOVL1 | 10970790, 11567032, 2114179
MAR03749: ELOVL fatty acid elongase (trans,cis-2,9-octadecadienoyl-CoA) | H+ + NADPH + trans,cis-2,9-octadecadienoyl-CoA <-> NADP+ + oleoyl-CoA | endoplasmic reticulum | 2.3.1.199 | ELOVL1 | 10970790
MAR03604: ELOVL fatty acid elongase (malonyl-CoA) | H+ + malonyl-CoA + oleoyl-CoA -> 3-oxo-11-cis-eicosenoyl-CoA + CO2 + CoA | endoplasmic reticulum | 2.3.1.199 | ELOVL5 or ELOVL1 or ELOVL6 or ELOVL2 | 10970790
MAR03607: ELOVL fatty acid elongase (3-oxo-11-cis-eicosenoyl-CoA) | 3-oxo-11-cis-eicosenoyl-CoA + H+ + NADPH <-> 3(S)-hydroxy-11-cis-eicosenoyl-CoA + NADP+ | endoplasmic reticulum | 2.3.1.199 | ELOVL1 | 10970790
MAR03608: ELOVL fatty acid elongase (3(S)-hydroxy-11-cis-eicosenoyl-CoA) | 3(S)-hydroxy-11-cis-eicosenoyl-CoA <-> H2O + trans,cis-2,11-eicosadienoyl-CoA | endoplasmic reticulum | 2.3.1.199 | ELOVL1 | 10970790
MAR03609: ELOVL fatty acid elongase (trans,cis-2,11-eicosadienoyl-CoA) | H+ + NADPH + trans,cis-2,11-eicosadienoyl-CoA <-> (11Z)-eicosenoyl-CoA + NADP+ | endoplasmic reticulum | 2.3.1.199 | ELOVL1 | 10970790
MAR03605: ELOVL fatty acid elongase ((11Z)-eicosenoyl-CoA) | (11Z)-eicosenoyl-CoA + H+ + malonyl-CoA -> 3-oxo-13cis-docosenoyl-CoA + CO2 + CoA | endoplasmic reticulum | 2.3.1.199 | ELOVL5 or ELOVL1 or ELOVL6 or ELOVL2 | 10970790
MAR03610: ELOVL fatty acid elongase (3-oxo-13cis-docosenoyl-CoA) | 3-oxo-13cis-docosenoyl-CoA + H+ + NADPH <-> 3(S)-hydroxy-13-cis-docosenoyl-CoA + NADP+ | endoplasmic reticulum | 2.3.1.199 | ELOVL1 | 10970790
MAR03611: ELOVL fatty acid elongase (3(S)-hydroxy-13-cis-docosenoyl-CoA) | 3(S)-hydroxy-13-cis-docosenoyl-CoA <-> H2O + trans,cis-2,13-docosadienoyl-CoA | endoplasmic reticulum | 2.3.1.199 | ELOVL1 | 10970790
MAR03612: ELOVL fatty acid elongase (trans,cis-2,13-docosadienoyl-CoA) | H+ + NADPH + trans,cis-2,13-docosadienoyl-CoA <-> (13Z)-docosenoyl-CoA + NADP+ | endoplasmic reticulum | 2.3.1.199 | ELOVL1 | 10970790
MAR03606: ELOVL fatty acid elongase ((13Z)-docosenoyl-CoA) | (13Z)-docosenoyl-CoA + H+ + malonyl-CoA -> 3-oxo-cis-15-tetracosaenoyl-CoA + CO2 + CoA | endoplasmic reticulum | 2.3.1.199 | ELOVL5 or ELOVL1 or ELOVL6 or ELOVL2 | 10970790
MAR03615: ELOVL fatty acid elongase (3-oxo-cis-15-tetracosaenoyl-CoA) | 3-oxo-cis-15-tetracosaenoyl-CoA + H+ + NADPH <-> 3(S)-hydroxy-cis-15-tetracosaenoyl-CoA + NADP+ | endoplasmic reticulum | 1.1.1.35 | ELOVL1 | 10970790
MAR03616: ELOVL fatty acid elongase (3(S)-hydroxy-cis-15-tetracosaenoyl-CoA) | 3(S)-hydroxy-cis-15-tetracosaenoyl-CoA <-> H2O + trans,cis-2,15-tetracosadienoyl-CoA | endoplasmic reticulum | 1.1.1.35 | ELOVL1 | 10970790
MAR03617: ELOVL fatty acid elongase (trans,cis-2,15-tetracosadienoyl-CoA) | H+ + NADPH + trans,cis-2,15-tetracosadienoyl-CoA <-> (15Z)-tetracosenoyl-CoA + NADP+ | endoplasmic reticulum | 2.3.1.199 | ELOVL1 | 10970790

Genes: SCD, FADS2, FADS1, ACOT7, ACOT2, PPT1, BAAT, ACOT4, ACOT1, ACOT6, PPT2, EGFL8, ELOVL5, ELOVL4, ELOVL6, ELOVL2, FASN, MCAT, OLAH, OXSM, THEM5, ACOT8, LOXL2, HIRIP3, ELOVL1, ANAPC11